AGORA2 Escherichia coli HM27: Cell wall biosynthesis
Organism: Escherichia coli HM27
39 reactions and 42 genes.

1. R07384
   CMP + 2 H+ + Plasmenylethanolamine <=> 1-Alkenyl-2-acylglycerol + CDP-ethanolamine(1-)  (cytosol)
   Genes: HM27_RS18150 or WP_000964134.1

2. Ethanolamine ammonia-lyase, EC 4.3.1.7
   Ethanolamine => Acetaldehyde + Ammonium  (cytosol)
   Genes: (WP_000769961.1 or HM27_RS03670) or (WP_000372316.1 or HM27_RS03665) or (HM27_RS23500 or WP_000423740.1)

3. Ethanolamine phosphorylase, EC 4.99.1.-
   Ethanolamine + phosphate => (2-Aminoethyl)phosphonate + Hydrogen peroxide  (cytosol)
   Genes: HM27_RS09970

4. glucosamine-1-phosphate N-acetyltransferase, EC 2.3.1.157
   Acetyl-CoA + D-Glucosamine 1-phosphate => N-Acetyl-D-glucosamine 1-phosphate + CoA + H+  (cytosol)
   Genes: HM27_RS02285 and HM27_RS02285

5. glutamine synthetase (uaaAgld), EC 6.3.1.2
   ATP + Ammonium + Undecaprenyl-diphospho-N-acetylmuramoyl-(N-acetylglucosamine)-L-alanyl-D-glutamyl-L-lysyl-D-alanyl-D-alanine => ADP + H+ + phosphate + Undecaprenyl-diphospho-N-acetylmuramoyl-(N-acetylglucosamine)-L-alanyl-D-glutaminyl-L-lysyl-D-alanyl-D-alanine  (cytosol)
   Genes: HM27_RS00540

6. 3-hydroxybutyryl-CoA dehydrogenase, EC 1.1.1.157
   3-hydroxyadipyl-CoA + NAD+ => 2 H+ + NADH + 3-Oxoadipyl-CoA  (cytosol)

7. Hexadecanoyl(palmitoyl)-glycerol-3-phosphate O-acyltransferase
   Glycerol 3-phosphate + fa6coa,Iso-C16:0 CoA Isohexadecanoyl-CoA <=> 1-hexadecanoyl-sn-glycerol 3-phosphate + CoA  (cytosol)
   Genes: (HM27_RS22950 or WP_001272796.1) or (HM27_RS09820 and HM27_RS09670)

8. phosphoglucosamine mutase, EC 5.4.2.10
   D-Glucosamine 1-phosphate <=> D-Glucosamine 6-phosphate  (cytosol)
   Genes: WP_000071137.1 or HM27_RS09145

9. Stearoyl-glycerol-3-phosphate O-acyltransferase
   Glycerol 3-phosphate + Stearoyl-CoA (n-C18:0CoA) => 1-octadecanoyl-sn-glycerol 3-phosphate + CoA  (cytosol)
   Genes: (HM27_RS22950 or WP_001272796.1) or (HM27_RS09820 and HM27_RS09670)

10. Tetradecanoyl-CoA(myristoyl)-glycerol-3-phosphate O-acyltransferase
   Glycerol 3-phosphate + Tetradecanoyl-CoA (n-C14:0CoA) <=> 1-tetradecanoyl-sn-glycerol 3-phosphate + CoA  (cytosol)
   Genes: (HM27_RS22950 or WP_001272796.1) or (HM27_RS09820 and HM27_RS09670)

11. dTDP-4-amino-4,6-dideoxy-D-glucose transaminase, EC 2.6.1.59
   dTDP-4-dehydro-6-deoxy-alpha-D-glucose(2-) + L-glutamate => 2-Oxoglutarate + dTDP-4-amino-4,6-dideoxy-D-galactose  (cytosol)
   Genes: HM27_RS05085

12. dTDP-4-amino-4,6-dideoxy-D-glucose acetyltransferase, EC 2.3.1.210
   Acetyl-CoA + dTDP-4-amino-4,6-dideoxy-D-galactose => CoA + dTDP-4-acetamido-4,6-dideoxy-D-galactose + H+  (cytosol)
   Genes: HM27_RS05090

13. DTDP-4-Dehydrorhamnose 3, 5-Epimerase, EC 5.1.3.13
   dTDP-4-dehydro-6-deoxy-alpha-D-glucose(2-) => dTDP-4-dehydro-6-deoxy-L-mannose(2-)  (cytosol)
   Genes: WP_001100778.1 or HM27_RS14785 or WP_019841980.1 or HM27_RS25590

14. myristoyl-lipoteichoic acid synthesis (n=24), linked, N-acetylglucosamine substituted, EC 2.7.8.-
   Myristoyllipoteichoic acid (n=24), linked, unsubstituted + 24 UDP-N-acetyl-alpha-D-glucosamine(2-) <=> 24 H+ + Myristoyllipoteichoic acid (n=24), linked, N-acetyl-D-glucosamine + 24 UDP  (cytosol)
   Genes: HM27_RS05120

15. palmitoyl-lipoteichoic acid synthesis (n=24), linked, N-acetylglucosamine substituted, EC 2.7.8.-
   Palmitoyllipoteichoic acid (n=24), linked, unsubstituted + 24 UDP-N-acetyl-alpha-D-glucosamine(2-) <=> 24 H+ + Palmitoyllipoteichoic acid (n=24), linked, N-acetyl-D-glucosamine + 24 UDP  (cytosol)
   Genes: HM27_RS05120

16. stearoyl-lipoteichoic acid synthesis (n=24), linked, N-acetylglucosamine substituted, EC 2.7.8.-
   Stearoyllipoteichoic acid (n=24), linked, unsubstituted + 24 UDP-N-acetyl-alpha-D-glucosamine(2-) <=> 24 H+ + Stearoyllipoteichoic acid (n=24), linked, N-acetyl-D-glucosamine + 24 UDP  (cytosol)
   Genes: HM27_RS05120

17. anteisopentadecanoyl-lipoteichoic acid synthesis (n=24), linked, N-acetylglucosamine substituted, EC 2.7.8.-
   Anteisopentadecanoyllipoteichoic acid (n=24), linked, unsubstituted + 24 UDP-N-acetyl-alpha-D-glucosamine(2-) <=> Anteisopentadecanoyllipoteichoic acid (n=24), linked, N-acetyl-D-glucosamine + 24 H+ + 24 UDP  (cytosol)
   Genes: HM27_RS05120

18. anteisoheptadecanoyl-lipoteichoic acid synthesis (n=24), linked, N-acetylglucosamine substituted, EC 2.7.8.-
   Anteisoheptadecanoyllipoteichoic acid (n=24), linked, unsubstituted + 24 UDP-N-acetyl-alpha-D-glucosamine(2-) <=> Anteisoheptadecanoyllipoteichoic acid (n=24), linked, N-acetyl-D-glucosamine + 24 H+ + 24 UDP  (cytosol)
   Genes: HM27_RS05120

19. isotetradecanoyl-lipoteichoic acid synthesis (n=24), linked, N-acetylglucosamine substituted, EC 2.7.8.-
   Isotetradecanoyllipoteichoic acid (n=24), linked, unsubstituted + 24 UDP-N-acetyl-alpha-D-glucosamine(2-) <=> 24 H+ + Isotetradecanoyllipoteichoic acid (n=24), linked, N-acetyl-D-glucosamine + 24 UDP  (cytosol)
   Genes: HM27_RS05120

20. isopentadecanoyl-lipoteichoic acid synthesis (n=24), linked, N-acetylglucosamine substituted, EC 2.7.8.-
   Isopentadecanoyllipoteichoic acid (n=24), linked, unsubstituted + 24 UDP-N-acetyl-alpha-D-glucosamine(2-) <=> 24 H+ + Isopentadecanoyllipoteichoic acid (n=24), linked, N-acetyl-D-glucosamine + 24 UDP  (cytosol)
   Genes: HM27_RS05120

21. isohexadecanoyl-lipoteichoic acid synthesis (n=24), linked, N-acetylglucosamine substituted, EC 2.7.8.-
   Isohexadecanoyllipoteichoic acid (n=24), linked, unsubstituted + 24 UDP-N-acetyl-alpha-D-glucosamine(2-) <=> 24 H+ + Isohexadecanoyllipoteichoic acid (n=24), linked, N-acetyl-D-glucosamine + 24 UDP  (cytosol)
   Genes: HM27_RS05120

22. isoheptadecanoyl-lipoteichoic acid synthesis (n=24), linked, N-acetylglucosamine substituted, EC 2.7.8.-
   Isoheptadecanoyllipoteichoic acid (n=24), linked, unsubstituted + 24 UDP-N-acetyl-alpha-D-glucosamine(2-) <=> 24 H+ + Isoheptadecanoyllipoteichoic acid (n=24), linked, N-acetyl-D-glucosamine + 24 UDP  (cytosol)
   Genes: HM27_RS05120

23. teichuronic acid n=45 unlinked GalNAc-GlcA repeated
   45 UDP-N-acetyl-D-galactosamine(2-) + 45 UDP-D-glucuronate <=> 45 H+ + teichuronic acid (GlcA + GalNac, 45 repeating unit) + 45 UDP + 45 UMP  (cytosol)
   Genes: unknown gene and HM27_RS25595 and unknown genes

24. UDP-N-acetylenolpyruvoylglucosamine reductase, EC 1.1.1.158
   H+ + NADPH + UDP-N-acetyl-3-O-(1-carboxyvinyl)-D-glucosamine => NADP+ + UDP-N-acetylmuramate  (cytosol)
   Genes: HM27_RS15345 or WP_001016654.1

25. UDP-N-acetylmuramoyl-L-alanine synthetase, EC 6.3.2.8
   L-alanine + ATP + UDP-N-acetylmuramate => ADP + H+ + phosphate + UDP-N-acetylmuramoyl-L-alanine  (cytosol)
   Genes: HM27_RS18170 or (WP_000919226.1 or WP_000030923.1)

26. UDP-N-acetylmuramoyl-L-alanyl-D-glutamate synthetase, EC 6.3.2.9
   ATP + D-Glutamate + UDP-N-acetylmuramoyl-L-alanine => ADP + H+ + phosphate + UDP-N-acetylmuramoyl-L-alanyl-D-glutamate  (cytosol)
   Genes: HM27_RS18155

27. UDP-N-acetylmuramoyl-L-alanyl-D-glutamate:L-lysine ligase
   ATP + L-lysine + UDP-N-acetylmuramoyl-L-alanyl-D-glutamate <=> ADP + H+ + phosphate + UDP-N-acetylmuramoyl-L-alanyl-alpha-D-glutamyl-L-lysine  (cytosol)
   Genes: WP_001298273.1 or HM27_RS18440

28. UDP-N-acetylmuramoyl-L-alanyl-D-glutamyl-meso-2,6-diaminopimelate synthetase, EC 6.3.2.13
   meso-2,6-Diaminoheptanedioate + ATP + UDP-N-acetylmuramoyl-L-alanyl-D-glutamate => ADP + H+ + phosphate + UDP-N-acetylmuramoyl-L-alanyl-D-gamma-glutamyl-meso-2,6-diaminopimelate  (cytosol)
   Genes: HM27_RS18140

29. UDP-N-acetylmuramoyl-L-alanyl-D-glutamyl-meso-2,6-diaminopimeloyl-D-alanyl-D-alanine synthetase, EC 6.3.2.15
   D-Alanyl-D-alanine + ATP + UDP-N-acetylmuramoyl-L-alanyl-D-gamma-glutamyl-meso-2,6-diaminopimelate => ADP + H+ + phosphate + UDP-N-acetylmuramoyl-L-alanyl-D-glutamyl-meso-2,6-diaminopimeloyl-D-alanyl-D-alanine  (cytosol)

30. phospho-N-acetylmuramoyl-pentapeptide-transferase (meso-2,6-diaminopimelate), EC 2.7.8.13
   Undecaprenyl phosphate + UDP-N-acetylmuramoyl-L-alanyl-D-glutamyl-meso-2,6-diaminopimeloyl-D-alanyl-D-alanine => Undecaprenyl-diphospho-N-acetylmuramoyl-L-alanyl-D-glutamyl-meso-2,6-diaminopimeloyl-D-alanyl-D-alanine + UMP  (cytosol)
   Genes: WP_000964134.1 or HM27_RS18150

31. UDP-N-acetylglucosamine-N-acetylmuramyl-(pentapeptide)pyrophosphoryl-undecaprenol N-acetylglucosamine transferase, EC 2.4.1.227
   UDP-N-acetyl-alpha-D-glucosamine(2-) + Undecaprenyl-diphospho-N-acetylmuramoyl-L-alanyl-D-glutamyl-meso-2,6-diaminopimeloyl-D-alanyl-D-alanine => H+ + Undecaprenyl-diphospho-N-acetylmuramoyl-(N-acetylglucosamine)-L-ala-D-glu-meso-2,6-diaminopimeloyl-D-ala-D-ala + UDP  (cytosol)
   Genes: WP_000016564.1 or HM27_RS18165

32. glutamine synthetase (uaagmda), EC 6.3.1.2
   ATP + Ammonium + Undecaprenyl-diphospho-N-acetylmuramoyl-(N-acetylglucosamine)-L-ala-D-glu-meso-2,6-diaminopimeloyl-D-ala-D-ala => ADP + H+ + phosphate + Undecaprenyl-diphospho-N-acetylmuramoyl-(N-acetylglucosamine)-L-alanyl-D-glutaminyl-meso-2,6-diaminopimeloyl-D-alanyl-D-alanine  (cytosol)
   Genes: HM27_RS00540

33. Peptidoglycan subunit synthesis
   Peptidoglycan polymer (n-1 subunits) + H+ + Undecaprenyl-diphospho-N-acetylmuramoyl-(N-acetylglucosamine)-L-ala-D-glu-meso-2,6-diaminopimeloyl-D-ala-D-ala => Peptidoglycan polymer (n subunits) + CO2 + Undecaprenyl diphosphate  (cytosol)
   Genes: HM27_RS19415 or HM27_RS01425

34. undecaprenyl-diphosphatase, EC 3.6.1.27
   H2O + Undecaprenyl diphosphate => H+ + phosphate + Undecaprenyl phosphate  (cytosol)
   Genes: WP_000892317.1 or WP_001305111.1 or HM27_RS09660

35. UDP-N-acetylglucosamine:undecaprenylphosphate N-acetylglucosamine -1-phosphate transferase, EC 2.7.8.33
   UDP-N-acetyl-alpha-D-glucosamine(2-) + Undecaprenyl phosphate => UMP + Undecaprenyl diphospho N-acetyl-glucosamine  (cytosol)
   Genes: HM27_RS05120

36. phospho-N-acetylmuramoyl-pentapeptide-transferase (gamma-glutamate), EC 2.7.8.13
   UDP-N-acetylmuramoyl-L-alanyl-gamma-D-glutamyl-L-lysyl-D-alanyl-D-alanine + Undecaprenyl phosphate => Undecaprenyl-diphospho-N-acetylmuramoyl-L-alanyl-gamma-D-glutamyl-L-lysyl-D-alanyl-D-alanine + UMP  (cytosol)
   Genes: HM27_RS18150 or WP_000964134.1

37. UDP-N-acetylglucosamine-N-acetylmuramyl-(pentapeptide)pyrophosphoryl-undecaprenol N-acetylglucosamine transferase, EC 2.4.1.227
   Undecaprenyl-diphospho-N-acetylmuramoyl-L-alanyl-gamma-D-glutamyl-L-lysyl-D-alanyl-D-alanine + UDP-N-acetyl-alpha-D-glucosamine(2-) => H+ + Undecaprenyl-diphospho-N-acetylmuramoyl-(N-acetylglucosamine)-L-alanyl-gamma-D-glutamyl-L-lysyl-D-alanyl-D-alanine + UDP  (cytosol)
   Genes: WP_000016564.1 or HM27_RS18165

38. glutamine synthetase (uaaGgla), EC 6.3.1.2
   ATP + Ammonium + Undecaprenyl-diphospho-N-acetylmuramoyl-(N-acetylglucosamine)-L-alanyl-gamma-D-glutamyl-L-lysyl-D-alanyl-D-alanine => ADP + H+ + phosphate + Undecaprenyl-diphospho-N-acetylmuramoyl-(N-acetylglucosamine)-L-alanyl-D-isoglutaminyl-L-lysyl-D-alanyl-D-alanine  (cytosol)
   Genes: HM27_RS00540

39. Undecaprenyl diphosphate synthase, EC 2.5.1.31
   Farnesyl diphosphate + 8 Isopentenyl diphosphate => 8 Diphosphate + Undecaprenyl diphosphate  (cytosol)
   Genes: HM27_RS19950